Cardiolipin Biosynthesis CL(18:2(9Z,12Z)/18:1(9Z)/22:5(4Z,7Z,10Z,13Z,16Z)/20:2(11Z,14Z)) (PW300949)

Organism: Mus musculus
Category: Metabolic
Propagated by homology from PW219234

Description
Cardiolipin (CL) is an important component of the inner mitochondrial membrane where it constitutes about 20% of the total lipid composition. It is essential for the optimal function of numerous enzymes that are involved in mitochondrial energy metabolism (Wikipedia). Cardiolipin biosynthesis occurs mainly in the mitochondria, but there also exists an alternative synthesis route for CDP-diacylglycerol that takes place in the endoplasmic reticulum. This second route may supplement this pathway. All membrane-localized enzymes are coloured dark green in the image. First, dihydroxyacetone phosphate (or glycerone phosphate) from glycolysis is used by the cytosolic enzyme glycerol-3-phosphate dehydrogenase [NAD(+)] to synthesize sn-glycerol 3-phosphate. Second, the mitochondrial outer membrane enzyme glycerol-3-phosphate acyltransferase esterifies an acyl-group to the sn-1 position of sn-glycerol 3-phosphate to form 1-acyl-sn-glycerol 3-phosphate (lysophosphatidic acid or LPA). Third, the enzyme 1-acyl-sn-glycerol-3-phosphate acyltransferase converts LPA into phosphatidic acid (PA or 1,2-diacyl-sn-glycerol 3-phosphate) by esterifying an acyl-group to the sn-2 position of the glycerol backbone. PA is then transferred to the inner mitochondrial membrane to continue cardiolipin synthesis. Fourth, magnesium-dependent phosphatidate cytidylyltransferase catalyzes the conversion of PA into CDP-diacylglycerol. Fifth, CDP-diacylglycerol--glycerol-3-phosphate 3-phosphatidyltransferase synthesizes phosphatidylglycerophosphate (PGP). Sixth, phosphatidylglycerophosphatase and protein-tyrosine phosphatase dephosphorylates PGP to form phosphatidylglycerol (PG). Last, cardiolipin synthase catalyzes the synthesis of cardiolipin by transferring a phosphatidyl group from a second CDP-diacylglycerol to PG. It requires a divalent metal cation cofactor.

Proteins
Glycerol-3-phosphate dehydrogenase [NAD(+)], cytoplasmic (Gpd1, P13707); Glycerol-3-phosphate dehydrogenase [NAD(+)], cytoplasmic (Gpd1, Q5DTS5); 1-Acyl-sn-glycerol-3-phosphate acyltransferase epsilon (Agpat5, Q9D1E8); 1-acyl-sn-glycerol-3-phosphate acyltransferase epsilon (Agpat5, Q8CGN6); Phosphatidate cytidylyltransferase 2 (Cds2, Q99L43); Phosphatidate cytidylyltransferase 2 (Cds2, Q6NSU1); CDP-diacylglycerol--glycerol-3-phosphate 3-phosphatidyltransferase, mitochondrial (Pgs1, Q8BHF7); CDP-diacylglycerol--glycerol-3-phosphate 3-phosphatidyltransferase, mitochondrial (Pgs1, Q8R4R7); Phosphatidylglycerophosphatase and protein-tyrosine phosphatase 1 (Ptpmt1, Q66GT5); Phosphatidylglycerophosphatase and protein-tyrosine phosphatase 1 (Ptpmt1, Q9D622); Glycerol-3-phosphate acyltransferase; Cardiolipin synthase

Genes in the diagram
Gpam, Crls1

Metabolites
CDP-DG(18:2(9Z,12Z)/18:1(9Z)); Coenzyme A; Cytidine monophosphate; Cytidine triphosphate; Dihydroxyacetone phosphate; Glycerol 3-phosphate; Hydrogen Ion; Linoleoyl-CoA; LysoPA(18:2(9Z,12Z)/0:0); NAD; NADH; Oleoyl-CoA; PA(18:2(9Z,12Z)/18:1(9Z)); PG(16:0/16:0); PGP(18:2(9Z,12Z)/18:1(9Z)); Phosphate; Pyrophosphate; Water

Reactions among these elements
1. Dihydroxyacetone phosphate + NADH => Glycerol 3-phosphate + NAD; catalyst: Glycerol-3-phosphate dehydrogenase [NAD(+)], cytoplasmic (Gpd1)
2. Linoleoyl-CoA + Glycerol 3-phosphate => Coenzyme A + LysoPA(18:2(9Z,12Z)/0:0); catalyst: Glycerol-3-phosphate acyltransferase (Gpam), glycerol-3-phosphate acyltransferase
3. LysoPA(18:2(9Z,12Z)/0:0) + Oleoyl-CoA => PA(18:2(9Z,12Z)/18:1(9Z)) + Coenzyme A; catalyst: 1-Acyl-sn-glycerol-3-phosphate acyltransferase epsilon (Agpat5)
4. Cytidine triphosphate + PA(18:2(9Z,12Z)/18:1(9Z)) => Pyrophosphate + CDP-DG(18:2(9Z,12Z)/18:1(9Z)); catalyst: Phosphatidate cytidylyltransferase 2 (Cds2)
5. CDP-DG(18:2(9Z,12Z)/18:1(9Z)) + Glycerol 3-phosphate => PGP(18:2(9Z,12Z)/18:1(9Z)) + Cytidine monophosphate; catalyst: CDP-diacylglycerol--glycerol-3-phosphate 3-phosphatidyltransferase, mitochondrial (Pgs1)